AGORA2 Staphylococcus aureus subsp aureus D139: Exchange/demand reaction
Organism: Staphylococcus aureus subsp aureus D139
181 reactions and 111 genes.

- ATP + Water → ADP + proton + hydrogenphosphate in the cytosol. Demand for ATP, Cytosolic, no gene assigned. MetaNetX MNXR892.
- → DNA replication in the cytosol. DNA replication, encoded by SATG_RS10595 and SATG_RS11640 and SATG_RS09840 and SATG_RS17530 and SATG_RS09835 and SATG_RS17525 and SATG_RS09070 and SATG_RS10460 and SATG_RS10590 and unknown gene and SATG_RS11080 and SATG_RS05660 and SATG_RS13295 and SATG_RS13300 and SATG_RS09180 and SATG_RS11545 and unknown gene and (SATG_RS13700 or SATG_RS13705 or SATG_RS05135 or SATG_RS14275) and SATG_RS09295 and SATG_RS05700 and SATG_RS17545 and SATG_RS17550 and SATG_RS10955.
- → Protein biosynthesis in the cytosol. Protein biosynthesis, encoded by unknown gene and SATG_RS06035 and SATG_RS05995 and SATG_RS10370 and SATG_RS15030 and SATG_RS15085 and SATG_RS15095 and SATG_RS14975 and SATG_RS15060 and SATG_RS15020 and SATG_RS13280 and SATG_RS06075 and SATG_RS14970 and SATG_RS15045 and SATG_RS06045 and SATG_RS09200 and SATG_RS11300 and SATG_RS08705 and SATG_RS09085 and SATG_RS13275 and SATG_RS06070 and SATG_RS05130 and unknown gene and SATG_RS05735 and SATG_RS11240 and SATG_RS11075 and unknown gene and SATG_RS15005 and SATG_RS11730 and SATG_RS06440 and (SATG_RS05880 or SATG_RS05875) and SATG_RS05985 and SATG_RS11520 and SATG_RS08700 and SATG_RS09330 and SATG_RS14995 and SATG_RS11435 and SATG_RS11020 and (SATG_RS10900 or SATG_RS18095 or SATG_RS09740) and SATG_RS11515 and SATG_RS11785 and SATG_RS11535 and SATG_RS05835 and SATG_RS15040 and SATG_RS15080 and SATG_RS05140 and (SATG_RS15025 or SATG_RS09745) and SATG_RS11375 and SATG_RS15010 and SATG_RS15055 and SATG_RS09420 and SATG_RS08980 and SATG_RS17565 and SATG_RS15015 and SATG_RS09215 and SATG_RS14395 and SATG_RS15070 and SATG_RS14925 and SATG_RS15075 and SATG_RS08645 and SATG_RS15065 and SATG_RS15090 and SATG_RS14955 and unknown genes and SATG_RS15000 and SATG_RS11385 and SATG_RS17595 and SATG_RS11305 and SATG_RS15050 and SATG_RS13270 and SATG_RS17520 and SATG_RS06040 and SATG_RS14965 and SATG_RS15035 and SATG_RS09125 and SATG_RS14930.
- → RNA transcription in the cytosol. RNA transcription, encoded by SATG_RS14960 and SATG_RS09385 and unknown gene and SATG_RS10950 and SATG_RS06055 and SATG_RS17515 and SATG_RS06060 and SATG_RS17625 and SATG_RS09175 and unknown gene and SATG_RS10385 and SATG_RS09210 and SATG_RS17620.
Boundary reactions, cytosol, leaves the system: 4-Hydroxy-benzyl alcohol; 5-deoxyribose; 5-Methylthio-D-ribose; S-Adenosyl-4-methylthio-2-oxobutanoate; Hydroquinone; Sodium; Biotin; 5-Deoxyadenosine; teichuronic acid (GlcA + GalNac, 45 repeating unit).
Boundary reactions, cytosol, both ways: 4,5-dihydroxy-2,3-pentanedione; Produced biomass; Peptidoglycan polymer (n-1 subunits); Sulfur.
Boundary reactions, extracellular space, both ways: 2-Oxobutanoate; 4-Amino-5-hydroxymethyl-2-methylpyrimidine; 5-Aminosalicylic Acid (Mesalamine); Acetate; N-Acetyl-5-Aminosalicylic Acid; Acetaldehyde; N-acetyl-D-glucosamine; N-Acetylisoniazid; N-acetylneuraminate; (R)-Acetoin; Adenine; Adenosine; Adenosylcobalamin; 2-Oxoglutarate; D-alanine; L-alanine; L-alanyl-L-aspartate; L-alanyl-L-glutamine; L-alanyl-L-glutamate; L-alanylglycine; L-alanyl-L-histidine; L-alanyl-L-leucine; L-alanyl-L-threonine; L-arabinose; Arbutin; L-arginine; Arsenobetaine; L-asparagine; arsenite; arsenate; L-aspartate; Biotin; benzoate; Benzamide; calcium(2+); Cob(I)alamin; Cadmium; L-cysteinylglycine; Choline; Choline sulfate; Citrate; Chloride; Carbon dioxide; Co2+; L-Carnitine; crotonobetaine; Cu2+; L-cysteine; Cytidine; 2-deoxyadenosine; Deoxycytidine; Gemcitabine; 2,2-Difluorodeoxyuridine; Deoxyguanosine; Diacetyl; Deoxyinosine; 2-deoxy-D-ribose; Deoxyuridine; Ethanol; formaldehyde; Fe2+; Fe3+; Ferrichrome; Folate; Formate; D-Fructose; L-Fucose 1-phosphate; D-Glucose 6-phosphate; D-Galactose; galactitol; D-Glucosamine; gamma-butyrobetaine; D-glucose; D-gluconate; L-glutamine; L-glutamate; Glycine; Glycyl-L-asparagine; Glycyl-L-aspartate; glycine betaine; Glycerol; Glycerol 3-phosphate; Gly-Cys; Glycyl-L-glutamine; Glycyl-L-glutamate; Glycylleucine; Glycyl-L-methionine; Glycylphenylalanine; Glycylproline; Glycyl-L-tyrosine; proton; Water; Hydrogen sulfide; Hg2+; L-histidine; L-isoleucine; Inosine; Isoniazid; potassium; D-lactate; L-lactate; Lactose; L-leucine; L-lysine; L-malate; Maltose; Maltohexaose; maltotriose; D-Mannose; D-Mannose 6-phosphate; methanol; D-Methionine; L-methionine; L-methionyl-L-alanine; L-methionine-R-sulfoxide; L-Methionine Sulfoxide; magnesium; Mn2+; D-Mannitol; Menaquinone 7; Menaquinone 8; Nitrous oxide; Sodium; Nicotinate; Nicotinamide; Ammonium; nickel; Nitric oxide; Nitrite; Nitrate; O2; Ornithine; Lead; Protoheme; hydrogenphosphate; Pimelate; (R)-Pantothenate; Diphosphate; L-proline; Putrescine; R406; R788 (Fostamatinib); D-ribose; Riboflavin; Salicin; D-glucitol; D-serine; L-serine; Siroheme; sulfate.
Boundary reactions, extracellular space, both ways: Spermidine; Succinate; Sucrose; Thiamin; Thymidine; trimethylamine; Trimethylamine N-oxide; Trehalose; uracil; Urea; Uridine; L-valine; Xanthine; Zinc.

Genes: SATG_RS10595, SATG_RS11640, SATG_RS09840, SATG_RS17530, SATG_RS09835, SATG_RS17525, SATG_RS09070, SATG_RS10460, SATG_RS10590, SATG_RS11080, SATG_RS05660, SATG_RS13295, SATG_RS13300, SATG_RS09180, SATG_RS11545, SATG_RS13700, SATG_RS13705, SATG_RS05135, SATG_RS14275, SATG_RS09295, SATG_RS05700, SATG_RS17545, SATG_RS17550, SATG_RS10955, SATG_RS06035, SATG_RS05995, SATG_RS10370, SATG_RS15030, SATG_RS15085, SATG_RS15095, SATG_RS14975, SATG_RS15060, SATG_RS15020, SATG_RS13280, SATG_RS06075, SATG_RS14970, SATG_RS15045, SATG_RS06045, SATG_RS09200, SATG_RS11300, SATG_RS08705, SATG_RS09085, SATG_RS13275, SATG_RS06070, SATG_RS05130, SATG_RS05735, SATG_RS11240, SATG_RS11075, SATG_RS15005, SATG_RS11730, SATG_RS06440, SATG_RS05880, SATG_RS05875, SATG_RS05985, SATG_RS11520, SATG_RS08700, SATG_RS09330, SATG_RS14995, SATG_RS11435, SATG_RS11020, SATG_RS10900, SATG_RS18095, SATG_RS09740, SATG_RS11515, SATG_RS11785, SATG_RS11535, SATG_RS05835, SATG_RS15040, SATG_RS15080, SATG_RS05140, SATG_RS15025, SATG_RS09745, SATG_RS11375, SATG_RS15010, SATG_RS15055, SATG_RS09420, SATG_RS08980, SATG_RS17565, SATG_RS15015, SATG_RS09215, SATG_RS14395, SATG_RS15070, SATG_RS14925, SATG_RS15075, SATG_RS08645, SATG_RS15065, SATG_RS15090, SATG_RS14955, SATG_RS15000, SATG_RS11385, SATG_RS17595, SATG_RS11305, SATG_RS15050, SATG_RS13270, SATG_RS17520, SATG_RS06040, SATG_RS14965, SATG_RS15035, SATG_RS09125, SATG_RS14930, SATG_RS14960, SATG_RS09385, SATG_RS10950, SATG_RS06055, SATG_RS17515, SATG_RS06060, SATG_RS17625, SATG_RS09175, SATG_RS10385, SATG_RS09210, SATG_RS17620